blankName (saracardoso/Metabolic_Models): Metabolism of other amino acids
Organism: Homo sapiens
12 reactions and 9 genes.

1. MAR07128, EC 2.7.7.4
   ATP + H+ + selenate → adenylylselenate + PPi  (cytosol)
   Genes: PAPSS1 or PAPSS2

2. MAR07129, EC 2.7.1.25
   adenylylselenate + ATP → 3-phosphoadenylylselenate + ADP + H+  (cytosol)
   Genes: PAPSS1 or PAPSS2

3. MAR07130
   3-phosphoadenylylselenate + NADPH → H+ + NADP+ + PAP + selenite  (cytosol)

4. MAR07131, EC 1.8.1.9
   4 H+ + 3 NADPH + selenite ⇌ 3 H2O + 3 NADP+ + selenide  (cytosol)
   Genes: TXNRD2 or TXNRD3 or TXNRD1

5. MAR07133, EC 4.4.1.16
   alanine + H+ + pyridoxal-phosphate + selenide ⇌ pyridoxine-phosphate + selenocysteine  (cytosol)
   Genes: SCLY

6. MAR07140, EC 2.1.1.9
   H+ + SAH + se-methyl-L-selenocysteine ⇌ SAM + selenocysteine  (cytosol)

7. MAR07137, EC 4.4.1.1
   H2O + selenomethionine ⇌ 2-oxobutyrate + H+ + methaneselenol + NH3  (cytosol)
   Genes: CTH

8. MAR07141, EC 4.4.1.16
   H2O + se-methyl-L-selenocysteine → H+ + methaneselenol + NH3 + pyruvate  (cytosol)
   Genes: SCLY

9. MAR07647, EC 1.4.3.3
   D-alanine + H2O + O2 → H+ + H2O2 + NH3 + pyruvate  (peroxisome)
   Genes: DAO Closed in the default model.

10. MAR08689, EC 1.4.3.3
   D-arginine + H2O + O2 → 5-guanidino-2-oxopentanoate + H+ + H2O2 + NH3  (peroxisome)
   Genes: DAO

11. MAR08690, EC 1.4.3.3
   D-ornithine + H2O + O2 → 5-amino-2-oxopentanoic acid + H+ + H2O2 + NH3  (peroxisome)
   Genes: DAO

12. MAR13083
   H+ + hypotaurine + NADH + O2 → H2O + NAD+ + taurine  (cytosol)
   Genes: FMO1
   Evidence: PMID 32156684